SRR9275434.asm1 (Gibbons-Lab/2021_microbiome_course_data): Glycine and Serine Metabolism
Organism: an organism or community that the file does not name
13 reactions and 17 genes.
The model file names no subsystems; reactions are grouped by the subsystem or pathway that their identifiers have in BiGG, VMH, KEGG or MetaCyc, so a group may be only a fragment of its pathway.

reaction | equation | compartment | EC | gene rule | PMID
(S)-alpha-hydroxyglutarate dehydrogenase | (S)-2-Hydroxyglutarate + Nicotinamide adenine dinucleotide <=> 2-Oxoglutarate + H+ + Nicotinamide adenine dinucleotide - reduced | cytosol | 1.1.1.272, 1.1.1.399 | k141_15_345 | -
D-serine dehydrogenase | Nicotinamide adenine dinucleotide phosphate + D-Serine <=> 2-Aminomalonate semialdehyde + H+ + Nicotinamide adenine dinucleotide phosphate - reduced | cytosol | - | k141_30_28 | -
L-serine dehydrogenase | Nicotinamide adenine dinucleotide phosphate + L-Serine <=> 2-Aminomalonate semialdehyde + H+ + Nicotinamide adenine dinucleotide phosphate - reduced | cytosol | 1.1.1.276 | k141_30_28 | -
Glycerate kinase | ATP + (R)-Glycerate => D-Glycerate 2-phosphate + ADP + H+ | cytosol | 2.7.1.165, 2.7.1.31 | k141_12_88 | -
Homoserine dehydrogenase  NADH   irreversible | L-Aspartate 4-semialdehyde + H+ + Nicotinamide adenine dinucleotide - reduced => L-Homoserine + Nicotinamide adenine dinucleotide | cytosol | 1.1.1.3 | k141_40_24 | -
Phosphoglycerate dehydrogenase | 3-Phospho-D-glycerate + Nicotinamide adenine dinucleotide => 3-Phosphohydroxypyruvate + H+ + Nicotinamide adenine dinucleotide - reduced | cytosol | 1.1.1.95 | k141_15_345 or k141_38_35 or k141_42_162 or k141_42_220 or (k141_15_345 and k141_42_220) | -
Phosphoserine transaminase | 3-Phosphohydroxypyruvate + L-Glutamate => 2-Oxoglutarate + O-Phospho-L-serine | cytosol | 2.6.1.52 | k141_42_163 | -
Phosphoserine phosphatase (L-serine) | H2O + O-Phospho-L-serine => Phosphate + L-Serine | cytosol | 3.1.3.3 | k141_8_9 | -
Glycine hydroxymethyltransferase, reversible | L-Serine + 5,6,7,8-Tetrahydrofolate <=> Glycine + H2O + 5,10-Methylenetetrahydrofolate | cytosol | 2.1.2.1 | k141_17_213 | -
Glycine C-acetyltransferase | Acetyl-CoA + Glycine <=> L-2-Amino-3-oxobutanoate + Coenzyme A | cytosol | 2.3.1.29, 2.3.1.37 | k141_12_170 | -
L-serine deaminase | L-Serine => Ammonium + Pyruvate | cytosol | 4.3.1.15, 4.3.1.17, 4.3.1.19 | k141_12_17 or k141_35_130 | -
D-serine deaminase | D-Serine => Ammonium + Pyruvate | cytosol | 4.3.1.18 | k141_35_130 | -
L-threonine dehydrogenase | Nicotinamide adenine dinucleotide + L-Threonine => L-2-Amino-3-oxobutanoate + H+ + Nicotinamide adenine dinucleotide - reduced | cytosol | 1.1.1.103 | k141_125_19 or k141_12_171 or k141_15_83 or k141_54_29 | -